One subsystem of AGORA2 Escherichia coli MP020980 2, a genome-scale metabolic model of Escherichia coli MP020980 2, version 2.01: 3 reactions and 3 genes.

1. 2-Isopentenyl-diphosphate:ATP delta2-isopentenyltransferase
   ATP + Dimethylallyl diphosphate + proton <-> Isopentenyladenosine-5-triphosphate + Diphosphate  (cytosol)
   Genes: WP_000764731.1 or ECMP0209802_RS06580

2. O-Acetyl-L-serine acetate-lyase (adding N6-substituted adenine)
   O-Acetyl-L-serine + trans-Zeatin <-> Acetate + proton + Lupinate  (cytosol)
   Genes: WP_001109200.1

3. 2-Isopentenyl-diphosphate:ADP delta2-isopentenyltransferase
   ADP + Dimethylallyl diphosphate + proton <-> Isopnetenyladenosine-5-diphosphate + Diphosphate  (cytosol)
   Genes: ECMP0209802_RS06580 or WP_000764731.1

Genes: WP_000764731.1, ECMP0209802_RS06580, WP_001109200.1

Subsystem: Zeatin biosynthesis